One subsystem of ECOR50_model (tsuruubi/ECORMA), a genome-scale metabolic model of an organism or community that the file does not name: 97 reactions and 79 genes.
The model file names no subsystems; reactions are grouped by the subsystem or pathway that their identifiers have in BiGG, VMH, KEGG or MetaCyc, so a group may be only a fragment of its pathway.

- 2-Phosphoglycolate [extracellular space] + H+ [extracellular space] <=> 2-Phosphoglycolate [cytosol] + H+ [cytosol]. 2 Phosphoglycolate transport inout via proton symport, no gene assigned.
- 4-Hydroxy-L-threonine [extracellular space] <=> 4-Hydroxy-L-threonine [periplasm]. 4-hydroxy-L-threonine transport, encoded by ECOR50_cds_0571 or ECOR50_cds_1702 or ECOR50_cds_3012 or ECOR50_cds_3309 or ECOR50_cds_3483.
- N-Acetyl-D-glucosamine [extracellular space] + Phosphoenolpyruvate [cytosol] => N-Acetyl-D-glucosamine 6-phosphate [cytosol] + Pyruvate [cytosol]. N-Acetyl-D-glucosamine transport via PEP:Pyr PTS, encoded by ECOR50_cds_0412 or ECOR50_cds_3947 or (ECOR50_cds_2591 and ECOR50_cds_3947).
- D-Galactose [extracellular space] + Phosphoenolpyruvate [cytosol] <=> D-Galactose 6-phosphate [cytosol] + Pyruvate [cytosol]. Galactose transport via PTS, encoded by ECOR50_cds_0412.
- R Acetoin [extracellular space] + ATP [cytosol] + H2O [cytosol] => R Acetoin [cytosol] + ADP [cytosol] + H+ [cytosol] + Phosphate [cytosol]. Acetoin transport via ABC system, encoded by ECOR50_cds_1987.
- L-Alanine [extracellular space] + ATP [cytosol] + H2O [cytosol] => ADP [cytosol] + L-Alanine [cytosol] + H+ [cytosol] + Phosphate [cytosol]. L-alanine transport via ABC system, encoded by ECOR50_cds_4657.
- Arbutin [extracellular space] + Phosphoenolpyruvate [cytosol] => Arbutin 6-phosphate [cytosol] + Pyruvate [cytosol]. Arbutin transport via PEPPyr PTS, encoded by ECOR50_cds_0412 or ECOR50_cds_3947 or (ECOR50_cds_2591 and ECOR50_cds_3947).
- L-Arabinose [extracellular space] + ATP [cytosol] + H2O [cytosol] => ADP [cytosol] + L-Arabinose [cytosol] + H+ [cytosol] + Phosphate [cytosol]. L-arabinose transport via ABC system (EC 3.6.3.17), encoded by ECOR50_cds_1897.
- L-Arabinose [extracellular space] + H+ [extracellular space] => L-Arabinose [cytosol] + H+ [cytosol]. L-arabinose transport via proton symport, encoded by ECOR50_cds_0790 or ECOR50_cds_2819.
- L-Ascorbate [extracellular space] + Phosphoenolpyruvate [cytosol] => L-ascorbate-6-phosphate [cytosol] + Pyruvate [cytosol]. L-ascorbate transport via PEP:Pyr PTS, encoded by ECOR50_cds_0412.
- L-Aspartate [extracellular space] + ATP [cytosol] + H2O [cytosol] => ADP [cytosol] + L-Aspartate [cytosol] + H+ [cytosol] + Phosphate [cytosol]. L-aspartate transport via ABC system (EC 3.6.3.21), encoded by ECOR50_cds_4657.
- 2 Ferrocytochrome c C42H53FeN8O6S2 [cytosol] + Hydrogen peroxide [periplasm] => 2 Ferricytochrome c C42H52FeN8O6S2 [cytosol] + 2 H2O [periplasm]. Cytochrome c peroxidase, encoded by ECOR50_cds_2178.
- Cadmium [cytosol] + H+ [extracellular space] + Potassium [extracellular space] => Cadmium [extracellular space] + H+ [cytosol] + Potassium [cytosol]. Cadminum transport out via antiport, no gene assigned.
- ATP [cytosol] + Choline sulfate [extracellular space] + H2O [cytosol] => ADP [cytosol] + Choline sulfate [cytosol] + H+ [cytosol] + Phosphate [cytosol]. Choline sulfate transport in via ABC system, encoded by ECOR50_cds_0706.
- ATP [cytosol] + Co2+ [extracellular space] + H2O [cytosol] => ADP [cytosol] + Co2+ [cytosol] + H+ [cytosol] + Phosphate [cytosol]. Cobalt transport via ABC system, encoded by ECOR50_cds_0846.
- ATP [cytosol] + Crotonobetaine [extracellular space] + H2O [cytosol] => ADP [cytosol] + Crotonobetaine [cytosol] + H+ [cytosol] + Phosphate [cytosol]. Crotonobetaine transport in via ABC system, encoded by ECOR50_cds_0706.
- ATP [cytosol] + L-Cysteine [extracellular space] + H2O [cytosol] => ADP [cytosol] + L-Cysteine [cytosol] + H+ [cytosol] + Phosphate [cytosol]. L-cysteine transport via ABC system (EC 3.6.3.21), encoded by ECOR50_cds_4657.
- Dodecanoate (n-C12:0) [periplasm] + H+ [periplasm] => Dodecanoate (n-C12:0) [cytosol] + H+ [cytosol]. Dodecanoate transport via proton symport, encoded by ECOR50_cds_0437.
- 1-deoxy-D-xylulose [extracellular space] <=> 1-deoxy-D-xylulose [periplasm]. 1-deoxy-d-xyluose transport, encoded by ECOR50_cds_0571 or ECOR50_cds_1702 or ECOR50_cds_3012 or ECOR50_cds_3309 or ECOR50_cds_3483.
- ATP [cytosol] + Fe2+ [extracellular space] + H2O [cytosol] => ADP [cytosol] + Fe2+ [cytosol] + H+ [cytosol] + Phosphate [cytosol]. Iron (II) transport via ABC system, encoded by ECOR50_cds_1068 or ECOR50_cds_1069 or (ECOR50_cds_1242 and ECOR50_cds_1524).
- ATP [cytosol] + Fe(III)dicitrate [extracellular space] + H2O [cytosol] => ADP [cytosol] + 2 Citrate [cytosol] + Iron (Fe3+) [cytosol] + H+ [cytosol] + Phosphate [cytosol]. Iron transport from ferric-dicitrate via ABC system, encoded by ECOR50_cds_1068.
- Iron (Fe3+) [extracellular space] <=> Iron (Fe3+) [cytosol]. Ferric iron uptake, plasma membrane, encoded by ECOR50_cds_3568 or (ECOR50_cds_3436 and ECOR50_cds_3568).
- ATP [cytosol] + Iron (Fe3+) [extracellular space] + H2O [cytosol] => ADP [cytosol] + Iron (Fe3+) [cytosol] + H+ [cytosol] + Phosphate [cytosol]. Iron (III) transport via ABC system (EC 3.6.3.30), encoded by ECOR50_cds_0195 or ECOR50_cds_3522 or ECOR50_cds_3523 or ECOR50_cds_3524 or (ECOR50_cds_3522 and ECOR50_cds_3523) or (ECOR50_cds_3522 and ECOR50_cds_3524) or (ECOR50_cds_3523 and ECOR50_cds_3524) or (ECOR50_cds_3522 and ECOR50_cds_3523 and ECOR50_cds_3524).
- D-Fructose [extracellular space] + Phosphoenolpyruvate [cytosol] => D-Fructose 1-phosphate [cytosol] + Pyruvate [cytosol]. D-fructose transport via PEP:Pyr PTS, encoded by ECOR50_cds_2528 or ECOR50_cds_2824 or ECOR50_cds_2825 or ECOR50_cds_3947 or ECOR50_cds_4470 or (ECOR50_cds_0412 and ECOR50_cds_2589) or (ECOR50_cds_2528 and ECOR50_cds_3947) or (ECOR50_cds_3948 and ECOR50_cds_3949) or (ECOR50_cds_2591 and ECOR50_cds_2825 and ECOR50_cds_3947) or (ECOR50_cds_2591 and ECOR50_cds_3947 and ECOR50_cds_4467 and ECOR50_cds_4470).
- Galactitol [extracellular space] + Phosphoenolpyruvate [cytosol] => Galactitol 1-phosphate [cytosol] + Pyruvate [cytosol]. Galactitol transport via PEP:Pyr PTS, encoded by ECOR50_cds_0412 or ECOR50_cds_3947.
- D-Galactose [extracellular space] + H+ [extracellular space] => D-Galactose [cytosol] + H+ [cytosol]. D galactose transport in via proton symport, encoded by ECOR50_cds_0790.
- D-Glucosamine [extracellular space] + Phosphoenolpyruvate [cytosol] => D-Glucosamine 6-phosphate [cytosol] + Pyruvate [cytosol]. D-glucosamine transport via PEP:Pyr PTS, encoded by ECOR50_cds_0412 or (ECOR50_cds_2591 and ECOR50_cds_3947).
- ATP [cytosol] + Gamma-butyrobetaine [extracellular space] + H2O [cytosol] => ADP [cytosol] + Gamma-butyrobetaine [cytosol] + H+ [cytosol] + Phosphate [cytosol]. Gamma butyrobetaine transport in via ABC system, encoded by ECOR50_cds_0706.
- D-Gluconate [extracellular space] + H+ [extracellular space] => D-Gluconate [cytosol] + H+ [cytosol]. D-gluconate transport via proton symport, reversible, encoded by ECOR50_cds_2769.
- D-Glucuronate [extracellular space] + H+ [extracellular space] => D-Glucuronate [cytosol] + H+ [cytosol]. D-glucuronate transport via proton symport, reversible, encoded by ECOR50_cds_4187.
- ATP [cytosol] + D-Glucose [extracellular space] + H2O [cytosol] => ADP [cytosol] + D-Glucose [cytosol] + H+ [cytosol] + Phosphate [cytosol]. D-glucose transport via ABC system (EC 3.6.3.17), encoded by ECOR50_cds_1897 or (ECOR50_cds_1896 and ECOR50_cds_1897).
- D-Glucose [extracellular space] + Phosphoenolpyruvate [cytosol] => D-Glucose 6-phosphate [cytosol] + Pyruvate [cytosol]. D-glucose transport via PEP:Pyr PTS, encoded by ECOR50_cds_0412 or ECOR50_cds_3784 or ECOR50_cds_3947 or (ECOR50_cds_2591 and ECOR50_cds_3947).
- ATP [cytosol] + L-Glutamine [extracellular space] + H2O [cytosol] => ADP [cytosol] + L-Glutamine [cytosol] + H+ [cytosol] + Phosphate [cytosol]. L-glutamine transport via ABC system (EC 3.6.3.21), encoded by ECOR50_cds_4657.
- ATP [cytosol] + L-Glutamate [extracellular space] + H2O [cytosol] => ADP [cytosol] + L-Glutamate [cytosol] + H+ [cytosol] + Phosphate [cytosol]. L-glutamate transport via ABC system (EC 3.6.3.21), encoded by ECOR50_cds_4657.
- L-Glutamate [extracellular space] + Sodium [extracellular space] => L-Glutamate [cytosol] + Sodium [cytosol]. Na+/glutamate symport, encoded by ECOR50_cds_0223 or ECOR50_cds_3221.
- Glycerol 3-phosphate [extracellular space] + H+ [extracellular space] => Glycerol 3-phosphate [cytosol] + H+ [cytosol]. Glycerol 3 phosphate transport in via proton symport, encoded by ECOR50_cds_4008.
- ATP [cytosol] + Glycine betaine [extracellular space] + H2O [cytosol] => ADP [cytosol] + Glycine betaine [cytosol] + H+ [cytosol] + Phosphate [cytosol]. Glycine betaine transport via ABC system, encoded by ECOR50_cds_0706 or ECOR50_cds_3687 or (ECOR50_cds_3330 and ECOR50_cds_3687).
- ATP [cytosol] + Glycerol 3-phosphate [extracellular space] + H2O [cytosol] => ADP [cytosol] + Glycerol 3-phosphate [cytosol] + H+ [cytosol] + Phosphate [cytosol]. Sn-Glycerol 3-phosphate transport via ABC system (EC 3.6.3.20), encoded by ECOR50_cds_1897.
- Glycerol 3-phosphate [extracellular space] + Phosphate [cytosol] => Glycerol 3-phosphate [cytosol] + Phosphate [extracellular space]. Glycerol-3-phosphate : phosphate antiporter, encoded by ECOR50_cds_4008 or ECOR50_cds_4187.
- ATP [cytosol] + Glycine [periplasm] + H2O [cytosol] => ADP [cytosol] + Glycine [cytosol] + H+ [cytosol] + Phosphate [cytosol]. Glycine transport via ABC system, encoded by ECOR50_cds_2654 and ECOR50_cds_2655 and ECOR50_cds_2656 and ECOR50_cds_2657.
- Hydrogen sulfide [cytosol] <=> Hydrogen sulfide [extracellular space]. H2s transport (diffusion), spontaneous (no gene).
- H+ [periplasm] + Hexadecanoate (n-C16:0) [periplasm] => H+ [cytosol] + Hexadecanoate (n-C16:0) [cytosol]. Hexadecanoate transport via proton symport, encoded by ECOR50_cds_0441.
- ATP [cytosol] + H2O [cytosol] + L-Histidine [extracellular space] => ADP [cytosol] + H+ [cytosol] + L-Histidine [cytosol] + Phosphate [cytosol]. L-histidine transport via ABC system (EC 3.6.3.21), encoded by ECOR50_cds_4657.
- H+ [extracellular space] + Hydroquinone [extracellular space] <=> H+ [cytosol] + Hydroquinone [cytosol]. Hydroquinone transport inout via proton symport, no gene assigned.
- ATP [cytosol] + H2O [cytosol] + L-Isoleucine [extracellular space] => ADP [cytosol] + H+ [cytosol] + L-Isoleucine [cytosol] + Phosphate [cytosol]. L-isoleucine transport via ABC system, encoded by ECOR50_cds_4657.
- H+ [extracellular space] + Myo-Inositol [extracellular space] => H+ [cytosol] + Myo-Inositol [cytosol]. Inositol transport in via proton symport, encoded by ECOR50_cds_0790.
- ATP [cytosol] + H2O [cytosol] + L-Leucine [extracellular space] => ADP [cytosol] + H+ [cytosol] + L-Leucine [cytosol] + Phosphate [cytosol]. L-leucine transport via ABC system, encoded by ECOR50_cds_4657.
- L-Leucine [periplasm] + Sodium [periplasm] <=> L-Leucine [cytosol] + Sodium [cytosol]. L-leucine transport in via sodium symport, encoded by ECOR50_cds_5041.
- ATP [cytosol] + H2O [cytosol] + Maltoheptaose [extracellular space] => ADP [cytosol] + H+ [cytosol] + Maltoheptaose [cytosol] + Phosphate [cytosol]. MALTHPabc, encoded by ECOR50_cds_1896 and ECOR50_cds_1897.
- ATP [cytosol] + H2O [cytosol] + Maltohexaose [extracellular space] => ADP [cytosol] + H+ [cytosol] + Maltohexaose [cytosol] + Phosphate [cytosol]. Maltohexaose transport via ABC system, encoded by ECOR50_cds_1890 and ECOR50_cds_1896 and ECOR50_cds_1897.
- ATP [cytosol] + H2O [cytosol] + Maltotriose [extracellular space] => ADP [cytosol] + H+ [cytosol] + Maltotriose [cytosol] + Phosphate [cytosol]. Maltotriose transport via ABC system (EC 3.6.3), encoded by ECOR50_cds_1890 and ECOR50_cds_1896 and ECOR50_cds_1897.
- ATP [cytosol] + H2O [cytosol] + Maltose [extracellular space] => ADP [cytosol] + H+ [cytosol] + Maltose [cytosol] + Phosphate [cytosol]. Maltose transport via ABC system (EC 3.6.3.19), encoded by ECOR50_cds_1890 or ECOR50_cds_1897 or (ECOR50_cds_1896 and ECOR50_cds_1897).
- Maltose [extracellular space] + Phosphoenolpyruvate [cytosol] => Maltose 6'-phosphate [cytosol] + Pyruvate [cytosol]. Maltose transport via PEP:Pyr PTS, encoded by ECOR50_cds_0412 or ECOR50_cds_3784 or (ECOR50_cds_2591 and ECOR50_cds_3947).
- L-Malate [extracellular space] + Sodium [extracellular space] => L-Malate [periplasm] + Sodium [periplasm]. Na+/malate symporter, encoded by ECOR50_cds_2678.
- D-Mannose [extracellular space] + Phosphoenolpyruvate [cytosol] => D-Mannose 6-phosphate [cytosol] + Pyruvate [cytosol]. D-mannose transport via PEP:Pyr PTS, encoded by ECOR50_cds_0412 or ECOR50_cds_3947 or ECOR50_cds_4470 or (ECOR50_cds_0409 and ECOR50_cds_2823 and ECOR50_cds_2824) or (ECOR50_cds_2527 and ECOR50_cds_2591 and ECOR50_cds_3947).
- ATP [cytosol] + H2O [cytosol] + D-Methionine [extracellular space] => ADP [cytosol] + H+ [cytosol] + D-Methionine [cytosol] + Phosphate [cytosol]. D-methionine transport via ABC system, encoded by ECOR50_cds_0706 or ECOR50_cds_1297.
- ATP [cytosol] + H2O [cytosol] + L methionine R oxide [extracellular space] => ADP [cytosol] + H+ [cytosol] + L methionine R oxide [cytosol] + Phosphate [cytosol]. L methionine R oxide transport via ABC system, encoded by ECOR50_cds_1297.
- ATP [cytosol] + H2O [cytosol] + L Methionine S oxide [extracellular space] => ADP [cytosol] + H+ [cytosol] + L Methionine S oxide [cytosol] + Phosphate [cytosol]. L methionine S oxide transport via ABC system, encoded by ECOR50_cds_1297.
- ATP [cytosol] + H2O [cytosol] + L-Methionine [extracellular space] => ADP [cytosol] + H+ [cytosol] + L-Methionine [cytosol] + Phosphate [cytosol]. L-methionine transport via ABC system, encoded by ECOR50_cds_1297 or ECOR50_cds_4657.
- Magnesium [cytosol] <=> Magnesium [extracellular space]. Magnesium transport in/out via permease (no H+), encoded by ECOR50_cds_3365.
- D-Mannitol [extracellular space] + Phosphoenolpyruvate [cytosol] => D-Mannitol 1-phosphate [cytosol] + Pyruvate [cytosol]. Mannitol transport via PEP:Pyr PTS, encoded by ECOR50_cds_3947 or (ECOR50_cds_0412 and ECOR50_cds_2822) or (ECOR50_cds_2591 and ECOR50_cds_3947).
- ATP [cytosol] + H2O [cytosol] + Manganese [extracellular space] => ADP [cytosol] + H+ [cytosol] + Manganese [cytosol] + Phosphate [cytosol]. Manganese transport via ABC system (EC 3.6.3.35), encoded by ECOR50_cds_2668 or ECOR50_cds_3912.
- 4 H+ [cytosol] + Sodium [cytosol] + NADH [cytosol] + Ubiquinone-8 [cytosol] => 3 H+ [periplasm] + Sodium [periplasm] + NAD+ [cytosol] + Ubiquinol-8 [cytosol]. NADH: quinone oxidoreductas, NQR-type, encoded by ECOR50_cds_0322 and ECOR50_cds_3434.
- H+ [periplasm] + Octadecanoate (n-C18:0) [periplasm] => H+ [cytosol] + Octadecanoate (n-C18:0) [cytosol]. Octadecanoate transport via proton symport, encoded by ECOR50_cds_0439.
- H+ [periplasm] + Octadecenoate (n-C18:1) [periplasm] => H+ [cytosol] + Octadecenoate (n-C18:1) [cytosol]. Octadecenoate transport via proton symport, encoded by ECOR50_cds_0439.
- 3 Sodium [extracellular space] + Phosphate [extracellular space] => 3 Sodium [cytosol] + Phosphate [cytosol]. Phosphate transport in/out via three Na+ symporter, encoded by ECOR50_cds_3856.
- ATP [cytosol] + H2O [cytosol] + L-Proline [extracellular space] => ADP [cytosol] + H+ [cytosol] + Phosphate [cytosol] + L-Proline [cytosol]. L-proline transport via ABC system, encoded by ECOR50_cds_3687 or ECOR50_cds_4657.
- ATP [cytosol] + H2O [cytosol] + Putrescine [extracellular space] => ADP [cytosol] + H+ [cytosol] + Phosphate [cytosol] + Putrescine [cytosol]. Putrescine transport via ABC system (EC 3.6.3.31), encoded by ECOR50_cds_3330 or ECOR50_cds_3687.
- Agmatine [periplasm] + Putrescine [cytosol] <=> Agmatine [cytosol] + Putrescine [periplasm]. Agmatine/putrescine antiporter (periplasm), encoded by ECOR50_cds_1426.
- H+ [extracellular space] + Raffinose [extracellular space] => H+ [cytosol] + Raffinose [cytosol]. Raffinose transport in via proton symport, no gene assigned.
- H+ [extracellular space] + Shikimate [extracellular space] => H+ [cytosol] + Shikimate [cytosol]. SKMt2, encoded by ECOR50_cds_2173.
- ATP [cytosol] + H2O [cytosol] + Iron bound extracellular staphyloferrin B [extracellular space] => ADP [cytosol] + Fe2+ [cytosol] + H+ [cytosol] + Phosphate [cytosol] + Staphyloferrin B [cytosol]. Siderophore Mediated Iron Acquisition: Staphyloferrin A transport via ABC, encoded by ECOR50_cds_1068.
- Staphyloferrin B [cytosol] => Staphyloferrin B [extracellular space]. STFRNBt, encoded by ECOR50_cds_2053.
- ATP [cytosol] + H2O [cytosol] + Iron bound extracellular staphyloferrin A [extracellular space] => ADP [cytosol] + Fe2+ [cytosol] + H+ [cytosol] + Phosphate [cytosol] + Staphyloferrin A [cytosol]. Siderophore Mediated Iron Acquisition: Staphyloferrin B transport via ABC, no gene assigned.
- ATP [cytosol] + H2O [cytosol] + Staphyloferrin A [cytosol] => ADP [cytosol] + H+ [cytosol] + Phosphate [cytosol] + Staphyloferrin A [extracellular space]. Siderophore Mediated Iron Acquisition: Staphyloferrin A export, encoded by ECOR50_cds_1068.
- ATP [cytosol] + H2O [cytosol] + Spermidine [extracellular space] => ADP [cytosol] + H+ [cytosol] + Phosphate [cytosol] + Spermidine [cytosol]. Spermidine transport via ABC system (EC 3.6.3.31), encoded by ECOR50_cds_3687.
- Phosphoenolpyruvate [cytosol] + Sucrose [extracellular space] => Pyruvate [cytosol] + Sucrose 6-phosphate [cytosol]. Sucrose transport via PEP:Pyr PTS, encoded by ECOR50_cds_0412 or ECOR50_cds_3947 or (ECOR50_cds_2591 and ECOR50_cds_3947).
- ATP [cytosol] + H2O [cytosol] + Sulfate [extracellular space] => ADP [cytosol] + H+ [cytosol] + Phosphate [cytosol] + Sulfate [cytosol]. Sulfate transport via ABC system (EC 3.6.3.25), encoded by ECOR50_cds_0195 or ECOR50_cds_3687.
- Sulfur [extracellular space] <=> Sulfur [cytosol]. Sulfur diffusion, spontaneous (no gene).
- ATP [cytosol] + H2O [cytosol] + Thiamin [extracellular space] => ADP [cytosol] + H+ [cytosol] + Phosphate [cytosol] + Thiamin [cytosol]. Thiamine transport via ABC system, encoded by ECOR50_cds_2668.
- ATP [cytosol] + H2O [cytosol] + Trehalose [extracellular space] => ADP [cytosol] + H+ [cytosol] + Phosphate [cytosol] + Trehalose [cytosol]. Trehalose  transport via ABC system, encoded by ECOR50_cds_1896 and ECOR50_cds_1897.
- Phosphoenolpyruvate [cytosol] + Trehalose [extracellular space] => Pyruvate [cytosol] + Alpha,alpha'-Trehalose 6-phosphate [cytosol]. Trehalose transport via PEP:Pyr PTS (EC 2.7.1.69), encoded by ECOR50_cds_0412 or ECOR50_cds_3947 or (ECOR50_cds_2591 and ECOR50_cds_3947).
- H+ [extracellular space] + Thiosulfate [extracellular space] => H+ [cytosol] + Thiosulfate [cytosol]. Thiosulfate permease, encoded by ECOR50_cds_4385.
- H+ [periplasm] + Tetradecanoate (n-C14:0) [periplasm] => H+ [cytosol] + Tetradecanoate (n-C14:0) [cytosol]. Tetradecanoate transport via proton symport, encoded by ECOR50_cds_0437.
- ATP [cytosol] + H2O [cytosol] + L-Valine [extracellular space] => ADP [cytosol] + H+ [cytosol] + Phosphate [cytosol] + L-Valine [cytosol]. L-valine transport via ABC system, encoded by ECOR50_cds_4657.
- ATP [cytosol] + H2O [cytosol] + D-Xylose [extracellular space] => ADP [cytosol] + H+ [cytosol] + Phosphate [cytosol] + D-Xylose [cytosol]. D-xylose transport via ABC system, encoded by ECOR50_cds_1919 or (ECOR50_cds_1488 and ECOR50_cds_3766 and ECOR50_cds_3767).
- H+ [extracellular space] + D-Xylose [extracellular space] => H+ [cytosol] + D-Xylose [cytosol]. D-xylose transport in via proton symport, encoded by ECOR50_cds_0790.
- ATP [cytosol] + H2O [cytosol] + Zinc [extracellular space] => ADP [cytosol] + H+ [cytosol] + Phosphate [cytosol] + Zinc [cytosol]. Zinc transport via ABC system (EC 3.6.3.5), encoded by ECOR50_cds_2248 or (ECOR50_cds_3005 and ECOR50_cds_3687).
- ATP [cytosol] + Choline [extracellular space] + H2O [cytosol] => ADP [cytosol] + Choline [cytosol] + H+ [cytosol] + Phosphate [cytosol]. Choline transport via ABC system, encoded by ECOR50_cds_0706 or ECOR50_cds_3330 or ECOR50_cds_3687 or (ECOR50_cds_3330 and ECOR50_cds_3687).
- ATP [cytosol] + Choline [cytosol] + H2O [cytosol] => ADP [cytosol] + Choline [extracellular space] + H+ [cytosol] + Phosphate [cytosol]. T00114b, encoded by ECOR50_cds_3687.
- ATP [cytosol] + H2O [cytosol] + D-Ribose [extracellular space] => ADP [cytosol] + H+ [cytosol] + Phosphate [cytosol] + D-Ribose [cytosol]. D-ribose transport via ABC system (EC 3.6.3.17), encoded by ECOR50_cds_1768 or ECOR50_cds_1897 or (ECOR50_cds_1488 and ECOR50_cds_3767) or (ECOR50_cds_1896 and ECOR50_cds_1897) or (ECOR50_cds_3767 and ECOR50_cds_3768) or (ECOR50_cds_1487 and ECOR50_cds_1488 and ECOR50_cds_3767) or (ECOR50_cds_1488 and ECOR50_cds_3766 and ECOR50_cds_3767) or (ECOR50_cds_3767 and ECOR50_cds_3768 and ECOR50_cds_3771 and ECOR50_cds_5116).
- ATP [cytosol] + H2O [cytosol] + D-Ribose [cytosol] => ADP [cytosol] + H+ [cytosol] + Phosphate [cytosol] + D-Ribose [extracellular space]. D ribose transport out via ABC system, encoded by ECOR50_cds_3767 and ECOR50_cds_3768 and ECOR50_cds_3771 and ECOR50_cds_5116.
Boundary reactions, extracellular space, both ways: 4-Hydroxy-benzyl alcohol; Mercury charged 2.
Boundary reactions, cytosol, both ways: Arsenite; Diacetyl.
Boundary reactions, extracellular space, leaves the system: Pimelate.

Genes: ECOR50_cds_0571, ECOR50_cds_1702, ECOR50_cds_3012, ECOR50_cds_3309, ECOR50_cds_3483, ECOR50_cds_0412, ECOR50_cds_3947, ECOR50_cds_2591, ECOR50_cds_1987, ECOR50_cds_1426, ECOR50_cds_4657, ECOR50_cds_1897, ECOR50_cds_0790, ECOR50_cds_2819, ECOR50_cds_2178, ECOR50_cds_0706, ECOR50_cds_3330, ECOR50_cds_3687, ECOR50_cds_0846, ECOR50_cds_0437, ECOR50_cds_1068, ECOR50_cds_1069, ECOR50_cds_1242, ECOR50_cds_1524, ECOR50_cds_0195, ECOR50_cds_3522, ECOR50_cds_3523, ECOR50_cds_3524, ECOR50_cds_3568, ECOR50_cds_3436, ECOR50_cds_2528, ECOR50_cds_2824, ECOR50_cds_2825, ECOR50_cds_4470, ECOR50_cds_2589, ECOR50_cds_3948, ECOR50_cds_3949, ECOR50_cds_4467, ECOR50_cds_2769, ECOR50_cds_4187, ECOR50_cds_1896, ECOR50_cds_3784, ECOR50_cds_0223, ECOR50_cds_3221, ECOR50_cds_4008, ECOR50_cds_2654, ECOR50_cds_2655, ECOR50_cds_2656, ECOR50_cds_2657, ECOR50_cds_0441, ECOR50_cds_5041, ECOR50_cds_1890, ECOR50_cds_2678, ECOR50_cds_0409, ECOR50_cds_2823, ECOR50_cds_2527, ECOR50_cds_1297, ECOR50_cds_3365, ECOR50_cds_2822, ECOR50_cds_2668, ECOR50_cds_3912, ECOR50_cds_0322, ECOR50_cds_3434, ECOR50_cds_0439, ECOR50_cds_3856, ECOR50_cds_1768, ECOR50_cds_1488, ECOR50_cds_3767, ECOR50_cds_3768, ECOR50_cds_1487, ECOR50_cds_3766, ECOR50_cds_3771, ECOR50_cds_5116, ECOR50_cds_2173, ECOR50_cds_2053, ECOR50_cds_4385, ECOR50_cds_1919, ECOR50_cds_2248, ECOR50_cds_3005

Subsystem: Transport